Biotin metabolism - Rhodovulum sp. HP10
KEGG pathway rhov00780
Organism: Rhodovulum sp. HP10 (Prokaryotes > Bacteria > Alphaproteobacteria > Rhodovulum)
Derived from the reference map by orthology, which does not show that the pathway is active here.
Class: Metabolism > Metabolism of cofactors and vitamins

Biotin (vitamin H or vitamin B7) is the essential cofactor of biotin-dependent carboxylases, such as pyruvate carboxylase and acetyl-CoA carboxylase. Mammals cannot synthesize biotin, while in bacteria, fungi, and plants it is synthesized from pimelate thioester through different pathways. In E. coli and many organisms, pimelate thioester is derived from malonyl-ACP. The pathway starts with the methylation to malonyl-ACP methyl ester, followed by the fatty acid chain elongation cycle to form pimeloyl-ACP methyl ester, which is then demethylated to form pimeloyl-ACP. Pimeloyl-ACP is converted to biotin through the final four steps in the biotin bicyclic ring assembly, which are conserved among biotin-producing organisms. In B. subtilis, biotin is derived from pimeloyl-ACP formed by oxidative cleavage of long-chain acyl-ACPs. Some bacteria synthesize biotin from pimeloyl-CoA derived from pimelate. Biotin is covalently attached to biotin-dependent carboxylase by biotin protein ligase, also known as holocarboxylase synthase in mammals, to form an active holocarboxylase. After degradation of the biotinylated carboxylase into biocytin, it is further degraded by biotinidase to release free biotin, which is recycled in holocarboxylase synthesis. Biotin is catabolized by beta-oxidation of the valeric acid side chain or oxidation of sulfur in the heterocyclic ring.

## Pimeloyl-ACP biosynthesis, BioC-BioH pathway, malonyl-ACP => pimeloyl-ACP (module M00572, partly present)
(1) Malonyl-[acyl-carrier protein] => Malonyl-[acp] methyl ester. Reaction R09543. No gene is listed for this step.
(2) Malonyl-[acp] methyl ester => 3-Ketoglutaryl-[acp] methyl ester. Malonyl-[acp] methyl ester + Malonyl-[acyl-carrier protein] <=> 3-Ketoglutaryl-[acp] methyl ester + CO2 + Acyl-carrier protein (R10115, EC 2.3.1.179, 2.3.1.41). Catalysed by 3-oxoacyl-[acyl-carrier-protein] synthase I: fabB (ACK8CO_15160); 3-oxoacyl-[acyl-carrier-protein] synthase II: fabF (ACK8CO_03950).
(3) 3-Ketoglutaryl-[acp] methyl ester => 3-Hydroxyglutaryl-[acp] methyl ester. 3-Ketoglutaryl-[acp] methyl ester + NADPH + H+ <=> 3-Hydroxyglutaryl-[acp] methyl ester + NADP+ (R10116, EC 1.1.1.100). Catalysed by 3-oxoacyl-[acyl-carrier protein] reductase: ACK8CO_03300, fabG (ACK8CO_11135), ACK8CO_11165, fabG (ACK8CO_18150).
(4) 3-Hydroxyglutaryl-[acp] methyl ester => Enoylglutaryl-[acp] methyl ester. 3-Hydroxyglutaryl-[acp] methyl ester <=> Enoylglutaryl-[acp] methyl ester + H2O (R10117, EC 4.2.1.59). Catalysed by 3-hydroxyacyl-[acyl-carrier-protein] dehydratase: fabZ (ACK8CO_19085).
(5) Enoylglutaryl-[acp] methyl ester => Glutaryl-[acp] methyl ester. Enoylglutaryl-[acp] methyl ester + NADPH + H+ <=> Glutaryl-[acp] methyl ester + NADP+ (R10118, EC 1.3.1.10). Catalysed by enoyl-[acyl-carrier protein] reductase I: ACK8CO_15155, fabI (ACK8CO_16940), fabI (ACK8CO_17335).
(6) Glutaryl-[acp] methyl ester => 3-Ketopimeloyl-[acp] methyl ester. Glutaryl-[acp] methyl ester + Malonyl-[acyl-carrier protein] <=> 3-Ketopimeloyl-[acp] methyl ester + CO2 + Acyl-carrier protein (R10119, EC 2.3.1.179, 2.3.1.41). Catalysed by 3-oxoacyl-[acyl-carrier-protein] synthase I: fabB; 3-oxoacyl-[acyl-carrier-protein] synthase II: fabF.
(7) 3-Ketopimeloyl-[acp] methyl ester => 3-Hydroxypimeloyl-[acp] methyl ester. 3-Ketopimeloyl-[acp] methyl ester + NADPH + H+ <=> 3-Hydroxypimeloyl-[acp] methyl ester + NADP+ (R10120, EC 1.1.1.100). Catalysed by 3-oxoacyl-[acyl-carrier protein] reductase: ACK8CO_03300, fabG, ACK8CO_11165.
(8) 3-Hydroxypimeloyl-[acp] methyl ester => Enoylpimeloyl-[acp] methyl ester. 3-Hydroxypimeloyl-[acp] methyl ester <=> Enoylpimeloyl-[acp] methyl ester + H2O (R10121, EC 4.2.1.59). Catalysed by 3-hydroxyacyl-[acyl-carrier-protein] dehydratase: fabZ.
(9) Enoylpimeloyl-[acp] methyl ester => Pimeloyl-[acyl-carrier protein] methyl ester. Enoylpimeloyl-[acp] methyl ester + NADPH + H+ <=> Pimeloyl-[acyl-carrier protein] methyl ester + NADP+ (R10122, EC 1.3.1.10). Catalysed by enoyl-[acyl-carrier protein] reductase I: ACK8CO_15155, fabI.
(10) Pimeloyl-[acyl-carrier protein] methyl ester => Pimeloyl-[acyl-carrier protein]. Reaction R09725. No gene is listed for this step.

## Further reactions
  Biotin => Biotinyl-5'-AMP. ATP + Biotin <=> Diphosphate + Biotinyl-5'-AMP (R01074, EC 6.3.4.15). Catalysed by BirA family transcriptional regulator, biotin operon repressor / biotin---[acetyl-CoA-carboxylase] ligase: ACK8CO_03365.
  Biotinyl-5'-AMP => Holo-[carboxylase]. Biotinyl-5'-AMP + Apo-[carboxylase] <=> AMP + Holo-[carboxylase] (R05145, EC 6.3.4.15). Catalysed by BirA family transcriptional regulator, biotin operon repressor / biotin---[acetyl-CoA-carboxylase] ligase: ACK8CO_03365.
